blankName (saracardoso/Metabolic_Models): Cholesterol metabolism
Organism: Homo sapiens
57 reactions and 31 genes.

reaction | equation | compartment | EC | gene rule | PMID
MAR01437 | acetoacetyl-CoA + acetyl-CoA + H2O => CoA + H+ + HMG-CoA | cytosol | 2.3.3.10 | HMGCS1 | 7913309, 11087424, 11108725, 1358203, 7893153
MAR01451 | (R)-5-diphosphomevalonate + ATP => ADP + CO2 + isopentenyl-pPP + Pi | cytosol | 4.1.1.33 | MVD | 8626466, 11108725, 12121718, 12520181, 12736493, 12913254, 14972328, 15467276, 17180682, 8626466, 9375384
MAR01457 | dimethylallyl-PP + isopentenyl-pPP => geranyl-PP + PPi | cytosol | 2.5.1.1, 2.5.1.10, 2.5.1.29 | GGPS1 or FDPS | 10026212, 9741684, 16684881, 11108725, 12121718, 17180682, 7295734, 8119922, 8188698
MAR01460 | geranyl-PP + isopentenyl-pPP => farnesyl-PP + PPi | cytosol | 2.5.1.1, 2.5.1.10, 2.5.1.29 | GGPS1 or FDPS | 10026212, 9741684, 16684881, 11108725, 12121718, 17180682, 7295734, 8119922, 8188698
MAR01531 | H+ + NADH + O2 + provitamin D3 => 27alpha-hydroxy-7-dehydrocholesterol + H2O + NAD+ | cytosol | 1.14.13.15 | CYP27A1 | 11254748, 12581873 Closed in the default model.
MAR01570 | H+ + NADPH + zymosterol => cholestenol + NADP+ | cytosol | 1.3.1.72 | DHCR24 | 12162789, 9291139, 9638657 Closed in the default model.
MAR01577 | HMG-CoA => acetoacetate + acetyl-CoA | mitochondria | 4.1.3.4 | HMGCL or HMGCLL1 | 8440722, 164460, 8440722 Closed in the default model.
MAR01576 | acetoacetate + ATP + CoA => acetoacetyl-CoA + AMP + PPi | mitochondria | 6.2.1.16 | AACS | 4073493 Closed in the default model.
MAR03105 | acetoacetyl-CoA + CoA <=> 2 acetyl-CoA | peroxisome | 2.3.1.9 | ACAT2 | 10064897, 10806397, 1121274, 11330060, 15733928, 1679347, 16927236, 17236799, 1735445, 1979337, 3194209, 6131897, 6378901, 7911016, 8241273
MAR04630 | 2 H+ + HMG-CoA + 2 NADPH => (R)-mevalonate + CoA + 2 NADP+ | peroxisome | 1.1.1.34 | HMGCR | 10698924, 11108725, 12454262, 3745272, 3883347 Closed in the default model.
Mevalonate Kinase (ATP) | (R)-mevalonate + ATP => ADP + H+ + (R)-5-phosphomevalonate | peroxisome | 2.7.1.36 | MVK | 11111079
Phosphomevalonate Kinase | ATP + (R)-5-phosphomevalonate => ADP + (R)-5-diphosphomevalonate | peroxisome | 2.7.4.2 | PMVK | 11111079
Diphosphomevalonate Decarboxylase | ATP + (R)-5-diphosphomevalonate => ADP + CO2 + isopentenyl-pPP + Pi | peroxisome | 4.1.1.33 | MVD | 8188698
Dimethylallyltranstransferase | isopentenyl-pPP + dimethylallyl-PP => PPi + geranyl-PP | peroxisome | 2.5.1.1 | FDPS | 8188698
Geranyltranstransferase | isopentenyl-pPP + geranyl-PP => PPi + farnesyl-PP | peroxisome | 2.5.1.10 | FDPS | 8188698
Isopentenyl-Diphosphate D-Isomerase | isopentenyl-pPP <=> dimethylallyl-PP | peroxisome | 5.3.3.2 | IDI1 or IDI2 | 11111079
Hydroxymethylglutaryl Coenzyme A Lyase | HMG-CoA => acetyl-CoA + acetoacetate | peroxisome | 4.1.3.4 | HMGCL | 11111079 Closed in the default model.
Cytochrome P450 Lanosterol 14-Alpha-Demethylase (NADP) | 2 H+ + lanosterol + 3 NADPH + 3 O2 => 4,4-dimethyl-5alpha-cholesta-8,14,24-trien-3beta-ol + formate + 4 H2O + 3 NADP+ | cytosol | 1.14.14.1 | CYP4F8 | 10405341
Cholesterol Monooxygenase | cholesterol + H+ + NADPH + O2 => H2O + NADP+ + 20-hydroxycholesterol | mitochondria | - | - | 1525048 Closed in the default model.
Squalene Synthase | H+ + NADPH + 2 farnesyl-PP => NADP+ + 2 PPi + squalene | endoplasmic reticulum | 2.5.1.21 | FDFT1 | 1318747
Squalene Epoxidase, Endoplasmic Reticular (NADP) | H+ + NADPH + O2 + squalene => H2O + NADP+ + squalene 2,3-oxide | endoplasmic reticulum | 1.14.99.7 | SQLE | 1964954
Lanosterol Synthase | squalene 2,3-oxide => lanosterol | endoplasmic reticulum | 5.4.99.7 | LSS | 17925399, 17925400, 18830876, 18830877
Lanosterol, NADPH:Oxygen Oxidoreductase (14-Methyl Cleaving) | 2 H+ + 3 NADPH + 3 O2 + lanosterol => formate + 4 H2O + 3 NADP+ + 4,4-dimethyl-5alpha-cholesta-8,14,24-trien-3beta-ol | endoplasmic reticulum | 1.14.13.70 | CYP51A1 | 11969204, 7946524
C-14 Sterol Reductase | H+ + NADPH + 4,4-dimethyl-5alpha-cholesta-8,14,24-trien-3beta-ol => NADP+ + 14-demethyllanosterol | endoplasmic reticulum | 1.3.1.70 | TM7SF2 | 16784888
C-4 Sterol Methyl Oxidase (4, 4-Dimethylzymosterol) | 3 H+ + 3 NADPH + 3 O2 + 14-demethyllanosterol => 4 H2O + 3 NADP+ + 4alpha-carboxy-4beta-methyl-5alpha-cholesta-8,24-dien-3beta-ol | endoplasmic reticulum | 4.2.1.17 | MSMO1 | -
C-3 Sterol Dehydrogenase (4-Methylzymosterol) | NADP+ + 4alpha-carboxy-4beta-methyl-5alpha-cholesta-8,24-dien-3beta-ol => CO2 + H+ + NADPH + 3-keto-4-methylzymosterol | endoplasmic reticulum | - | NSDHL | 10710235, 14506130
C-4 Methyl Sterol Oxidase | NADP+ + O2 + 3-keto-4-methylzymosterol => CO2 + H+ + NADPH + Zymosterol Intermediate 2 | endoplasmic reticulum | - | NSDHL | -
C-3 Sterol Keto Reductase (Zymosterol) | H+ + NADPH + Zymosterol Intermediate 2 => NADP+ + zymosterol | endoplasmic reticulum | 4.2.1.17 | HSD17B4 | 12829805
3-Beta-Hydroxysteroid-Delta (8), Delta (7)-Isomerase | zymosterol => 5alpha-cholesta-7,24-dien-3beta-ol | endoplasmic reticulum | 5.3.3.5 | EBP | 10391219
Lathosterol Oxidase | H+ + NADPH + O2 + 5alpha-cholesta-7,24-dien-3beta-ol => 2 H2O + NADP+ + 7-dehydrodesmosterol | endoplasmic reticulum | 1.3.3.2 | SC5D | 10344195
7-Dehydrocholesterol Reductase | H+ + NADPH + 7-dehydrodesmosterol => NADP+ + desmosterol | endoplasmic reticulum | 1.3.1.21 | DHCR7 | 9465114
24-Dehydrocholesterol Reductase [Precursor] | FADH2 + desmosterol => cholesterol + FAD | endoplasmic reticulum | 2.3.1.42 | DHCR24 | 17984220, 19520779, 19520780 Closed in the default model.
Desmosterol Reductase | H+ + NADPH + desmosterol => cholesterol + NADP+ | endoplasmic reticulum | - | DHCR24 | 17015489, 18216769, 6833883, 11229876
Delta24-Sterol Reductase | H+ + NADPH + zymosterol <=> NADP+ + cholestenol | endoplasmic reticulum | 1.3.1.72 | DHCR24 | 12162789, 9291139, 9638657
3-Beta-Hydroxysteroid-Delta (8), Delta (7)-Isomerase | cholestenol => lathosterol | endoplasmic reticulum | 5.3.3.5 | EBP | 10391219
Lathosterol Oxidase | H+ + NADPH + O2 + lathosterol => 2 H2O + NADP+ + provitamin D3 | endoplasmic reticulum | 1.3.3.2 | SC5D or CYP7A1 | 10344195
7-Dehydrocholesterol Reductase | H+ + NADPH + provitamin D3 => cholesterol + NADP+ | endoplasmic reticulum | 1.3.1.21 | DHCR7 | 15670717
Lanosterol D24-Reductase | NADP+ + lathosterol => H+ + NADPH + 5alpha-cholesta-7,24-dien-3beta-ol | endoplasmic reticulum | 1.3.1.72 | DHCR24 | 7946524 Closed in the default model.
5Alpha-Cholest-7-En-3Beta-Ol Delta7-Delta8-Isomerase | lathosterol <=> cholestenol | endoplasmic reticulum | 5.3.3.5 | EBP | 12133002, 4475632, 5810070
C-4 Methyl Sterol Oxidase | NAD+ + O2 + 3-keto-4-methylzymosterol => CO2 + H+ + NADH + Zymosterol Intermediate 2 | endoplasmic reticulum | - | MSMO1 or NSDHL | -
Hydroxysteroid (17-Beta) Dehydrogenase 7 | 3 H+ + NADP+ + 3-keto-4-methylzymosterol => NADPH + 4alpha-methylzymosterol | endoplasmic reticulum | 1.1.1.270 | HSD17B7 | 10544267, 12732193, 12829805 Closed in the default model.
Biosynthesis of Steroids Enzyme Catalyzed | 2 H2O + 4alpha-methylzymosterol => CO2 + 6 H+ + zymosterol | endoplasmic reticulum | - | - | 11108725 Closed in the default model.
C-3 Sterol Dehydrogenase (4-Methylzymosterol) | NAD+ + 4alpha-carboxy-4beta-methyl-5alpha-cholesta-8,24-dien-3beta-ol => CO2 + H+ + NADH + 3-keto-4-methylzymosterol | endoplasmic reticulum | - | NSDHL | 12829805
4, 4-Dimethyl-5A-Cholesta-8, 24-Dien-3B-Ol:NADP+ D14-Oxidoreductase | NADP+ + 14-demethyllanosterol <=> H+ + NADPH + 4,4-dimethyl-5alpha-cholesta-8,14,24-trien-3beta-ol | endoplasmic reticulum | 1.3.1.70 | TM7SF2 | 11969204, 7946524
Methylsterol Monooxygenase | H+ + NADPH + 2 O2 + 14-demethyllanosterol => 2 H2O + NADP+ + 4alpha-carboxy-4beta-methyl-5alpha-cholesta-8,24-dien-3beta-ol | endoplasmic reticulum | 1.14.13.72 | - | 14653780, 6299366, 7430141
Presqualene Diphosphate:Farnesyl-Diphosphate Farnesyltransferase | H+ + NADPH + presqualene-PP <=> NADP+ + PPi + squalene | endoplasmic reticulum | 2.5.1.21 | FDFT1 | 10449533, 1527001, 7864626, 8509416
Farnesyl-Diphosphate:Farnesyl-Diphosphate Farnesyltransferase | 2 farnesyl-PP <=> PPi + presqualene-PP | endoplasmic reticulum | 2.5.1.21 | FDFT1 | 11108725, 1527001, 17180682, 7864626, 8509416
RE3180C | 3 24,25-dihydrolanosterol + CO2 <=> 2 H2O + 3 4,4-Dimethylcholesta-8(9),14-Dien-3Beta-Ol + 4 One Carbon Unit | cytosol | - | - | 11111101
Delta14-Sterol Reductase | H+ + NADPH + 4,4-Dimethylcholesta-8(9),14-Dien-3Beta-Ol <=> 4,4-dimethyl-5alpha-cholesta-8-en-3-beta-ol + NADP+ | cytosol | 1.3.1.70 | TM7SF2 | 11111101
RE3181C | CO2 + 3 lanosterol => 3 4,4-dimethyl-5alpha-cholesta-8,14,24-trien-3beta-ol + 2 H2O + 4 One Carbon Unit | cytosol | - | - | 11111101
Hydrolysis of 1-Gamma-Linolenoyl-Cholesterol, Cholesterol-Ester (18:3, Delta 6, 9, 12) | H2O + 1-Gamma-Linolenoyl-Cholesterol, Cholesterol-Ester (18:3, Delta 6, 9, 12) => cholesterol + gamma-linolenate + H+ | lysosome | 3.1.1.13 | LIPA or CEL | 377822 Closed in the default model.
Hydrolysis of 1-Linoleoyl-Cholesterol, Cholesterol-Ester (18:2, Delta 9, 12) | H2O + 1-Linoleoyl-Cholesterol, Cholesterol-Ester (18:2, Delta 9, 12) => cholesterol + H+ + linoleate | lysosome | 3.1.1.13 | LIPA or CEL | 377822 Closed in the default model.
Hydrolysis of 1-Vaccenoyl-Cholesterol, Cholesterol-Ester (18:1, Delta 11) | H2O + 1-Vaccenoyl-Cholesterol, Cholesterol-Ester (18:1, Delta 11) => cholesterol + cis-vaccenic acid + H+ | lysosome | 3.1.1.13 | LIPA or CEL | 377822 Closed in the default model.
Hydrolysis of 1-Timnodnoyl-Cholesterol, Cholesterol-Ester (20:5, Delta 5, 8, 11, 14, 17) | H2O + 1-Timnodnoyl-Cholesterol, Cholesterol-Ester (20:5, Delta 5,8,11,14,17) => cholesterol + EPA + H+ | lysosome | 3.1.1.13 | LIPA or CEL | 377822 Closed in the default model.
Hydrolysis of Cholesteryl Arachidonate, Cholesterol-Ester (20:4, Delta 5, 8, 11, 14) | H2O + Cholesteryl Arachidonate, Cholesterol-Ester (20:4, Delta 5,8,11,14) => arachidonate + cholesterol + H+ | lysosome | 3.1.1.13 | LIPA or CEL | 377822 Closed in the default model.
Hydrolysis of Cholesteryl Docosahexanoate, Cholesterol-Ester (22:6, Delta 4, 7, 10, 13, 16, 19) | H2O + Cholesteryl Docosahexanoate, Cholesterol-Ester (22:6, Delta 4,7,10,13,16,19) => cholesterol + DHA + H+ | lysosome | 3.1.1.13 | LIPA or CEL | 377822 Closed in the default model.
Formation of Mevalonate-Lactone | (R)-mevalonate + H+ => H2O + Mevalonate-Lactone | cytosol | - | - | 11522061 Closed in the default model.

Genes: HMGCS1, MVD, GGPS1, FDPS, CYP27A1, DHCR24, AACS, HMGCL, HMGCLL1, ACAT2, HMGCR, TM7SF2, NSDHL, HSD17B4, MSMO1, DHCR7, EBP, IDI1, IDI2, CYP4F8, LSS, SC5D, CYP7A1, MVK, PMVK, SQLE, FDFT1, CYP51A1, HSD17B7, LIPA, CEL